Murein Recycling in an organism or community that the file does not name
Subsystem of iECBD_1354 (pascalaldo/bigg_models_data), a genome-scale metabolic model of an organism or community that the file does not name. It holds 38 reactions and 29 genes.

1. D-alanine-D-alanine dipeptidase, EC 3.4.13.22
   D-Alanyl-D-alanine + H2O → 2 D-Alanine  (cytosol)
   Genes: ECBD_2151

2. murein D,D-endopeptidase (murein3px4p) (periplasm)
   two disacharide linked murein units, tripeptide crosslinked tetrapeptide (A2pm->D-ala) (middle of chain) + H2O → two linked disacharide tetrapeptide and tripeptide murein units (uncrosslinked, middle of chain)  (periplasm)
   Genes: ECBD_0560 or ECBD_1331 or ECBD_1524

3. murein lytic transglycosylase (murein4p3p) (periplasm)
   two linked disacharide tetrapeptide and tripeptide murein units (uncrosslinked, middle of chain) → N-Acetyl-D-glucosamine(anhydrous)N-Acetylmuramyl-tetrapeptide + N-Acetyl-D-glucosamine(anhydrous)N-Acetylmuramyl-tripeptide  (periplasm)
   Genes: ECBD_2429 or ECBD_1126 or ECBD_0776 or ECBD_3628 or ECBD_0909 or ECBD_1024

4. N-Acetyl-D-glucosamine(anhydrous)N-Acetylmuramyl-tripeptide amidase (periplasm)
   H2O + N-Acetyl-D-glucosamine(anhydrous)N-Acetylmuramyl-tripeptide → L-alanine-D-glutamate-meso-2,6-diaminoheptanedioate + N-Acetyl-D-glucosamine(anhydrous)N-Acetylmuramic acid  (periplasm)
   Genes: ECBD_1247 or ECBD_0908 or ECBD_3865

5. tripeptide (LalaDgluMdap) transport via ABC system (periplasm)
   L-alanine-D-glutamate-meso-2,6-diaminoheptanedioate [periplasm] + H2O [cytosol] + ATP [cytosol] → ADP [cytosol] + L-alanine-D-glutamate-meso-2,6-diaminoheptanedioate [cytosol] + Phosphate [cytosol] + H+ [cytosol]
   Genes: ECBD_2287 and ECBD_2378 and ECBD_2377 and ECBD_2376 and ECBD_2375

6. L-alanyl-gamma-D-glutamyl-meso-diaminopimelate hydrolase
   L-alanine-D-glutamate-meso-2,6-diaminoheptanedioate + H2O → L-alanine-D-glutamate + meso-2,6-Diaminoheptanedioate  (cytosol)
   Genes: ECBD_2291

7. L-alanyl-gamma-glutamate epimerase, EC 5.1.1.20
   L-alanine-D-glutamate ⇌ L-alanine-L-glutamate  (cytosol)
   Genes: ECBD_2292

8. L-alanyl-gamma-L-glutamate peptidase, EC 3.4.13.18
   H2O + L-alanine-L-glutamate → L-Alanine + L-Glutamate  (cytosol)
   Genes: ECBD_3384

9. UDP-N-acetylmuramate:L-alanyl-gamma-D-glutamyl-meso-diaminopimelate ligase
   UDP-N-acetylmuramate + L-alanine-D-glutamate-meso-2,6-diaminoheptanedioate + ATP → ADP + Phosphate + UDP-N-acetylmuramoyl-L-alanyl-D-gamma-glutamyl-meso-2,6-diaminopimelate + H+  (cytosol)
   Genes: ECBD_3801

10. GlcNAc-anhMurNAc transport in via proton symport (periplasm)
   H+ [periplasm] + N-Acetyl-D-glucosamine(anhydrous)N-Acetylmuramic acid [periplasm] → H+ [cytosol] + N-Acetyl-D-glucosamine(anhydrous)N-Acetylmuramic acid [cytosol]
   Genes: ECBD_3225

11. N-Acetyl-D-glucosamine(anhydrous)N-Acetylmuramyl beta -1,4-N-acetylglucosaminidase
   H2O + N-Acetyl-D-glucosamine(anhydrous)N-Acetylmuramic acid → 1,6-anhydrous-N-Acetylmuramate + N-Acetyl-D-glucosamine  (cytosol)
   Genes: ECBD_2494

12. N-acetylglucosamine kinase, EC 2.7.1.59
   ATP + N-Acetyl-D-glucosamine → ADP + H+ + N-Acetyl-D-glucosamine 6-phosphate  (cytosol)
   Genes: nagK

13. 1,6-anhydrous-N-Acetylmuramate kinase
   H2O + ATP + 1,6-anhydrous-N-Acetylmuramate → ADP + N-acetylmuramate 6-phosphate + H+  (cytosol)
   Genes: ECBD_2003

14. GlcNAc-anhMurNAc tripeptide transport in via proton symport (periplasm)
   H+ [periplasm] + N-Acetyl-D-glucosamine(anhydrous)N-Acetylmuramyl-tripeptide [periplasm] → H+ [cytosol] + N-Acetyl-D-glucosamine(anhydrous)N-Acetylmuramyl-tripeptide [cytosol]
   Genes: ECBD_3225

15. N-Acetyl-D-glucosamine(anhydrous)N-Acetylmuramyl-tripeptide amidase
   N-Acetyl-D-glucosamine(anhydrous)N-Acetylmuramyl-tripeptide + H2O → L-alanine-D-glutamate-meso-2,6-diaminoheptanedioate + N-Acetyl-D-glucosamine(anhydrous)N-Acetylmuramic acid  (cytosol)
   Genes: ECBD_3509

16. N-Acetyl-D-glucosamine(anhydrous)N-Acetylmuramyl-tripeptide beta -1,4-N-acetylglucosaminidase
   N-Acetyl-D-glucosamine(anhydrous)N-Acetylmuramyl-tripeptide + H2O → 1,6-anhydrous-N-Acetylmuramyl-tripeptide + N-Acetyl-D-glucosamine  (cytosol)
   Genes: ECBD_2494

17. anhydrous-N-Acetylmuramyl-tripeptide amidase
   H2O + 1,6-anhydrous-N-Acetylmuramyl-tripeptide → L-alanine-D-glutamate-meso-2,6-diaminoheptanedioate + 1,6-anhydrous-N-Acetylmuramate  (cytosol)
   Genes: ECBD_3509

18. N-Acetyl-D-glucosamine(anhydrous)N-Acetylmuramyl-tetrapeptide amidase (periplasm)
   N-Acetyl-D-glucosamine(anhydrous)N-Acetylmuramyl-tetrapeptide + H2O → N-Acetyl-D-glucosamine(anhydrous)N-Acetylmuramic acid + L-alanine-D-glutamate-meso-2,6-diaminoheptanedioate-D-alanine  (periplasm)
   Genes: ECBD_1247 or ECBD_0908 or ECBD_3865

19. tetrapeptide L,D-carboxypeptidase (periplasm)
   H2O + L-alanine-D-glutamate-meso-2,6-diaminoheptanedioate-D-alanine → L-alanine-D-glutamate-meso-2,6-diaminoheptanedioate + D-Alanine  (periplasm)

20. tetrapeptide (LalaDgluMdapDala) transport via ABC system (periplasm)
   H2O [cytosol] + ATP [cytosol] + L-alanine-D-glutamate-meso-2,6-diaminoheptanedioate-D-alanine [periplasm] → ADP [cytosol] + Phosphate [cytosol] + L-alanine-D-glutamate-meso-2,6-diaminoheptanedioate-D-alanine [cytosol] + H+ [cytosol]
   Genes: ECBD_2379 and ECBD_2378 and ECBD_2377 and ECBD_2376 and ECBD_2375

21. tetrapeptide L,D-carboxypeptidase
   L-alanine-D-glutamate-meso-2,6-diaminoheptanedioate-D-alanine + H2O → D-Alanine + L-alanine-D-glutamate-meso-2,6-diaminoheptanedioate  (cytosol)
   Genes: ECBD_2430

22. UDP-N-acetylmuramate:L-alanyl-gamma-D-glutamyl-meso-diaminopimelate-D-alanine ligase
   UDP-N-acetylmuramate + L-alanine-D-glutamate-meso-2,6-diaminoheptanedioate-D-alanine + ATP → ADP + UDP-N-acetylmuramoyl-L-alanyl-D-gamma-glutamyl-meso-2,6-diaminopimelate-D-alanine + Phosphate + H+  (cytosol)
   Genes: ECBD_3801

23. UDP-N-acetylmuramoyl-L-alanyl-D-gamma-glutamyl-meso-2,6-diaminopimelate-D-alanine L,D-carboxypeptidase
   UDP-N-acetylmuramoyl-L-alanyl-D-gamma-glutamyl-meso-2,6-diaminopimelate-D-alanine + H2O → D-Alanine + UDP-N-acetylmuramoyl-L-alanyl-D-gamma-glutamyl-meso-2,6-diaminopimelate  (cytosol)
   Genes: ECBD_2430

24. N-Acetyl-D-glucosamine(anhydrous)N-Acetylmuramyl-tetrapeptide L,D-carboxypeptidase (periplasmic)
   N-Acetyl-D-glucosamine(anhydrous)N-Acetylmuramyl-tetrapeptide + H2O → D-Alanine + N-Acetyl-D-glucosamine(anhydrous)N-Acetylmuramyl-tripeptide  (periplasm)

25. GlcNAc-anhMurNAc tetrapeptide transport in via proton symport (periplasm)
   H+ [periplasm] + N-Acetyl-D-glucosamine(anhydrous)N-Acetylmuramyl-tetrapeptide [periplasm] → N-Acetyl-D-glucosamine(anhydrous)N-Acetylmuramyl-tetrapeptide [cytosol] + H+ [cytosol]
   Genes: ECBD_3225

26. N-Acetyl-D-glucosamine(anhydrous)N-Acetylmuramyl-tetrapeptide amidase
   N-Acetyl-D-glucosamine(anhydrous)N-Acetylmuramyl-tetrapeptide + H2O → L-alanine-D-glutamate-meso-2,6-diaminoheptanedioate-D-alanine + N-Acetyl-D-glucosamine(anhydrous)N-Acetylmuramic acid  (cytosol)
   Genes: ECBD_3509

27. N-Acetyl-D-glucosamine(anhydrous)N-Acetylmuramyl-tetrapeptide L,D-carboxypeptidase
   N-Acetyl-D-glucosamine(anhydrous)N-Acetylmuramyl-tetrapeptide + H2O → D-Alanine + N-Acetyl-D-glucosamine(anhydrous)N-Acetylmuramyl-tripeptide  (cytosol)
   Genes: ECBD_2430

28. N-Acetyl-D-glucosamine(anhydrous)N-Acetylmuramyl-tetrapeptide beta -1,4-N-acetylglucosaminidase
   N-Acetyl-D-glucosamine(anhydrous)N-Acetylmuramyl-tetrapeptide + H2O → 1,6-anhydrous-N-Acetylmuramyl-tetrapeptide + N-Acetyl-D-glucosamine  (cytosol)
   Genes: ECBD_2494

29. anhydrous-N-Acetylmuramyl-tetrapeptide amidase
   1,6-anhydrous-N-Acetylmuramyl-tetrapeptide + H2O → L-alanine-D-glutamate-meso-2,6-diaminoheptanedioate-D-alanine + 1,6-anhydrous-N-Acetylmuramate  (cytosol)
   Genes: ECBD_3509

30. anhydrous-N-Acetylmuramyl-tetrapeptide L,D-carboxypeptidase
   1,6-anhydrous-N-Acetylmuramyl-tetrapeptide + H2O → D-Alanine + 1,6-anhydrous-N-Acetylmuramyl-tripeptide  (cytosol)
   Genes: ECBD_2430

31. murein D,D-endopeptidase (murein5px4p) (periplasm)
   H2O + two disacharide linked murein units, pentapeptide crosslinked tetrapeptide (A2pm->D-ala) (middle of chain) → two linked disacharide pentapeptide and tetrapeptide murein units (uncrosslinked, middle of chain)  (periplasm)
   Genes: ECBD_0560 or ECBD_1331 or ECBD_1524

32. murein D,D-endopeptidase (murein4px4px4p) (periplasm)
   three disacharide linked murein units (tetrapeptide crosslinked tetrapeptide (A2pm->D-ala) & tetrapeptide corsslinked tetrapeptide (A2pm->D-ala)) (middle of chain) + H2O → three disacharide linked murein units (tetrapeptide crosslinked tetrapeptide (A2pm->D-ala), one uncrosslinked tetrapaptide) (middle of chain)  (periplasm)
   Genes: ECBD_0560 or ECBD_1331 or ECBD_1524

33. murein lytic transglycosylase (murein4px4p4p) (periplasm)
   three disacharide linked murein units (tetrapeptide crosslinked tetrapeptide (A2pm->D-ala), one uncrosslinked tetrapaptide) (middle of chain) → N-Acetyl-D-glucosamine(anhydrous)N-Acetylmuramyl-tetrapeptide + two disacharide linked murein units, tetrapeptide corsslinked tetrapeptide (A2pm->D-ala) (middle of chain)  (periplasm)
   Genes: ECBD_1024 or ECBD_2429 or ECBD_0776 or ECBD_1126 or ECBD_3628 or ECBD_0909

34. murein D,D-endopeptidase (murein4px4p) (periplasm)
   H2O + two disacharide linked murein units, tetrapeptide corsslinked tetrapeptide (A2pm->D-ala) (middle of chain) → two linked disacharide tetrapeptide murein units (uncrosslinked, middle of chain)  (periplasm)
   Genes: ECBD_0560 or ECBD_1331 or ECBD_1524

35. murein lytic transglycosylase (murein4p4p) (periplasm)
   two linked disacharide tetrapeptide murein units (uncrosslinked, middle of chain) → 2 N-Acetyl-D-glucosamine(anhydrous)N-Acetylmuramyl-tetrapeptide  (periplasm)
   Genes: ECBD_1126 or ECBD_0776 or ECBD_3628 or ECBD_0909 or ECBD_1024 or ECBD_2429

36. murein L,D-endopeptidase (murein3px3p) (periplasm)
   two disacharide linked murein units, tripeptide crosslinked tripeptide (A2pm->A2pm) (middle of chain) + H2O → two linked disacharide tripeptide murein units (uncrosslinked, middle of chain)  (periplasm)

37. murein lytic transglycosylase (murein3p3p) (periplasm)
   two linked disacharide tripeptide murein units (uncrosslinked, middle of chain) → 2 N-Acetyl-D-glucosamine(anhydrous)N-Acetylmuramyl-tripeptide  (periplasm)
   Genes: ECBD_2429 or ECBD_0776 or ECBD_1126 or ECBD_3628 or ECBD_0909 or ECBD_1024

38. murein L,D-endopeptidase (murein5px3p) (periplasm)
   H2O + two disacharide linked murein units, pentapeptide corsslinked tripeptide (A2pm->A2pm) (middle of chain) → two linked disacharide pentapeptide and tripeptide murein units (uncrosslinked, middle of chain)  (periplasm)

Genes: ECBD_2287, ECBD_2378, ECBD_2377, ECBD_2376, ECBD_2375, ECBD_2430, ECBD_2379, nagK, ECBD_3509, ECBD_1247, ECBD_0908, ECBD_3865, ECBD_2494, ECBD_3225, ECBD_2151, ECBD_2292, ECBD_2003, ECBD_2291, ECBD_3384, ECBD_0560, ECBD_1331, ECBD_1524, ECBD_1126, ECBD_0776, ECBD_3628, ECBD_0909, ECBD_1024, ECBD_2429, ECBD_3801